One subsystem of AGORA2 Escherichia coli KTE111, a genome-scale metabolic model of Escherichia coli KTE111, version 2.01: 23 reactions and 22 genes.

- 2 ATP + L-glutamine + Water + Bicarbonate -> 2 ADP + Carbamoyl phosphate + L-glutamate + 2 proton + hydrogenphosphate in the cytosol. Carbamoyl-Phosphate Synthase (Glutamine-Hydrolysing) (EC 6.3.5.5), encoded by 1182706.3.729_4.peg or 1182706.3.730_1.peg.
- L-aspartate + Carbamoyl phosphate -> N-Carbamoyl-L-aspartate + proton + hydrogenphosphate in the cytosol. aspartate carbamoyltransferase (EC 2.1.3.2), encoded by 1182706.3.509_5.peg.
- (S)-dihydroorotate + Water <-> N-Carbamoyl-L-aspartate + proton in the cytosol. Dihydroorotase (EC 3.5.2.3), encoded by 1182706.3.1744_6.peg.
- ATP + L-glutamine + Water + UTP -> ADP + CTP + L-glutamate + 2 proton + hydrogenphosphate in the cytosol. CTP Synthase (Glutamine) (EC 6.3.4.2), encoded by 1182706.3.3522_19.peg.
- (S)-dihydroorotate + Ubiquinone-8 -> Orotate + Ubiquinol-8 in the cytosol. dihydoorotic acid dehydrogenase (quinone8) (EC 1.3.5.2), encoded by 1182706.3.1624_12.peg.
- Orotate + 5-Phospho-alpha-D-ribose 1-diphosphate -> Orotidine 5-phosphate + Diphosphate in the cytosol. Orotidine-5-phosphate pyrophosphate phosphoribosyltransferase (EC 2.4.2.10), encoded by 1182706.3.4437_13.peg.
- proton + Orotidine 5-phosphate -> Carbon dioxide + UMP in the cytosol. Orotidine-5-Phosphate Decarboxylase (EC 4.1.1.23), encoded by 1182706.3.2011_14.peg.
- (S)-dihydroorotate + Menaquinone 8 -> Menaquinol 8 + Orotate in the cytosol. dihydroorotic acid (menaquinone-8) (EC 1.3.5.2), encoded by 1182706.3.1624_12.peg.
- ATP + Uridine -> ADP + proton + UMP in the cytosol. Uridine Kinase (ATP:Uridine) (EC 2.7.1.213, 2.7.1.48), encoded by A1WY_RS10140 or WP_001295424.1 or (A1WY_RS06735 or WP_001567868.1).
- Cytidine + dCTP -> CMP + dCDP + proton in the cytosol. cytidine kinase (dCTP:Cytidine) (EC 2.7.1.48), encoded by A1WY_RS10140 or (A1WY_RS06735 or WP_001567868.1).
- Cytidine + dUTP -> CMP + dUDP + proton in the cytosol. cytidine kinase (dUTP:Cytidine) (EC 2.7.1.48), encoded by A1WY_RS10140 or (WP_001567868.1 or A1WY_RS06735).
- Cytidine + dATP -> CMP + dADP + proton in the cytosol. cytidine kinase (dATP:Cytidine) (EC 2.7.1.48), encoded by A1WY_RS10140 or (A1WY_RS06735 or WP_001567868.1).
- Cytidine + dGTP -> CMP + dGDP + proton in the cytosol. cytidine kinase (dGTP:Cytidine) (EC 2.7.1.48), encoded by A1WY_RS10140 or (WP_001567868.1 or A1WY_RS06735).
- Cytidine + dTTP -> CMP + dTDP + proton in the cytosol. cytidine kinase (dTTP:Cytidine) (EC 2.7.1.48), encoded by A1WY_RS10140 or (A1WY_RS06735 or WP_001567868.1).
- GTP + Uridine -> GDP + proton + UMP in the cytosol. uridine kinase (GTP:Uridine) (EC 2.7.1.48), encoded by A1WY_RS10140 or WP_001295424.1 or (A1WY_RS06735 or WP_001567868.1).
- ITP(3-) + Uridine -> proton + IDP(3-) + UMP in the cytosol. uridine kinase (ITP:Uridine) (EC 2.7.1.48), encoded by A1WY_RS10140 or WP_001295424.1 or (WP_001567868.1 or A1WY_RS06735).
- Uridine + UTP -> proton + UDP + UMP in the cytosol. uridine kinase (UTP:Uridine) (EC 2.7.1.48), encoded by A1WY_RS10140 or (WP_001567868.1 or A1WY_RS06735).
- dCTP + Uridine -> dCDP + proton + UMP in the cytosol. uridine kinase (dCTP:Uridine) (EC 2.7.1.48), encoded by A1WY_RS10140 or (WP_001567868.1 or A1WY_RS06735).
- dUTP + Uridine -> dUDP + proton + UMP in the cytosol. uridine kinase (dUTP:Uridine) (EC 2.7.1.48), encoded by A1WY_RS10140 or (WP_001567868.1 or A1WY_RS06735).
- dATP + Uridine -> dADP + proton + UMP in the cytosol. uridine kinase (dATP:Uridine) (EC 2.7.1.48), encoded by A1WY_RS10140 or (WP_001567868.1 or A1WY_RS06735).
- dGTP + Uridine -> dGDP + proton + UMP in the cytosol. uridine kinase (dGTP:Uridine) (EC 2.7.1.48), encoded by A1WY_RS10140 or (WP_001567868.1 or A1WY_RS06735).
- dTTP + Uridine -> dTDP + proton + UMP in the cytosol. uridine kinase (dTTP:Uridine) (EC 2.7.1.48), encoded by A1WY_RS10140 or (WP_001567868.1 or A1WY_RS06735).
- alpha-D-Ribose 5-phosphate + uracil <-> Water + Pseudouridine 5-phosphate in the cytosol. yUMP synthetase (EC 4.2.1.70), encoded by (A1WY_RS04900 and A1WY_RS08965) or ((A1WY_RS07745 or WP_000079100.1) and A1WY_RS14750 and A1WY_RS13935 and A1WY_RS09600 and (A1WY_RS14995 or WP_000846343.1) and A1WY_RS19785).

Subsystem: Pyrimidine synthesis